Path2Models BMID000000140379: Reactions with no subsystem (part 3 of 6)
Organism: Bacillus subtilis (strain BSn5)
798 reactions and 523 genes.

267. MNXR63852_i, EC 2.3.1.61
   H(+) + a [2-oxoglutarate dehydrogenase E2 protein] N6-dihydrolipoyl-L-lysine + succinyl-CoA <=> CoA + a [2-oxoglutarate dehydrogenase E2 protein] N6-S-succinyldihydrolipoyl-L-lysine  (intracellular)
   Genes: MetaCyc_GHCY_203_MONOMER

268. pyruvate carboxy-lyase (acetaldehyde-forming), EC 4.1.1.1, 4.1.1.7, 4.1.1.72, 4.1.1.74, 4.1.1.82
   H(+) + pyruvate <=> CO(2) + acetaldehyde  (intracellular)
   Genes: MetaCyc_GHCY_4072_MONOMER
   KEGG R00224

269. MNXR1047_i, EC 1.11.1.6
   2 H2O + acetaldehyde <=> hydrogen peroxide + ethanol  (intracellular)
   Genes: MetaCyc_GHCY_2085_MONOMER or MetaCyc_GHCY_2128_MONOMER or MetaCyc_GHCY_3339_MONOMER

270. MNXR23435_i, EC 3.1.3.1
   ethanol + phosphate <=> ethyl phosphate(2-) + H2O  (intracellular)
   Genes: MetaCyc_GHCY_2937_MONOMER or MetaCyc_GHCY_3400_MONOMER

271. fluoroacetaldehyde:L-threonine aldehydetransferase, EC 2.2.1.8
   4-fluoro-L-threonine zwitterion + acetaldehyde <=> L-threonine zwitterion + fluoroacetaldehyde  (intracellular)
   KEGG R07247

272. fluoroacetaldehyde:NAD+ oxidoreductase, EC 1.2.1.69
   H2O + fluoroacetaldehyde + NAD(+) <=> 2 H(+) + NADH(2-) + fluoroacetate  (intracellular)
   KEGG R07156

273. MNXR62331_i, EC 1.2.1.27
   H(+) + NADH(2-) + bicarbonate + propanoyl-CoA <=> CoA + H2O + NAD(+) + (S)-methylmalonate semialdehyde  (intracellular)

274. RXN-14056
   (R)-methylmalonate-semialdehyde <=> (S)-methylmalonate semialdehyde  (intracellular)

275. MNXR61938_i, EC 6.5.1.2
   DNA + NAD(+) + (deoxynucleotides)(m) <=> AMP + beta-nicotinamide D-ribonucleotide + (deoxynucleotides)(m)  (intracellular)
   Genes: MetaCyc_GHCY_3106_MONOMER

276. MNXR61937_i, EC 6.5.1.1
   diphosphate(3-) + AMP + deoxyribonucleotide <=> deoxyribonucleotide + ATP + (deoxynucleotides)(m)  (intracellular)
   Genes: MetaCyc_GHCY_3829_MONOMER

277. MNXR37199_i, EC 1.1.1.18
   H(+) + NADH(2-) + 2D-2,3,5/4,6-pentahydroxycyclohexanone <=> myo-inositol + NAD(+)  (intracellular)
   Genes: MetaCyc_GHCY_2193_MONOMER

278. MNXR22324_i, EC 1.1.1.35
   H(+) + NADH(2-) + 3,22-dioxochol-4-en-24-oyl-CoA <=> NAD(+) + 22-hydroxy-3-oxochol-4-en-24-oyl-CoA  (intracellular)
   Genes: MetaCyc_GHCY_521_MONOMER or MetaCyc_GHCY_3242_MONOMER or MetaCyc_GHCY_3891_MONOMER

279. MNXR62429_i, EC 1.1.1.35
   H(+) + NADH(2-) + acetoacetyl-CoA <=> (S)-3-hydroxybutanoyl-CoA(4-) + NAD(+)  (intracellular)
   Genes: MetaCyc_GHCY_3242_MONOMER or MetaCyc_GHCY_3891_MONOMER

280. MNXR61626_i, EC 1.1.1.157
   H(+) + NADPH + acetoacetyl-CoA <=> (S)-3-hydroxybutanoyl-CoA(4-) + NADP(+)  (intracellular)
   Genes: MetaCyc_GHCY_521_MONOMER

281. reduced-riboflavin:NADP+ oxidoreductase, EC 1.5.1.30, 1.5.1.41
   2 H(+) + riboflavin + NADPH <=> H(+) + reduced riboflavin + NADP(+)  (intracellular)
   Genes: MetaCyc_GHCY_2026_MONOMER or MetaCyc_GHCY_3225_MONOMER
   KEGG R05707

282. MNXR23883_i, EC 1.3.1.39
   H(+) + NADPH + a trans hexadecenoyl-[acp] <=> a palmitoyl-[acp] + NADP(+)  (intracellular)

283. MNXR63788_i, EC 2.3.1.41
   H(+) + a palmitoyl-[acp] + malonyl-CoA <=> a 3-oxo-stearoyl-[acp] + CoA + CO(2)  (intracellular)

284. MNXR37881_i, EC 2.3.1.41
   CO(2) + a 3-oxo-octanoyl-[acp] + holo-[acyl-carrier protein] <=> a malonyl-[acp] + a hexanoyl-[acp]  (intracellular)

285. MNXR37880_i, EC 2.3.1.41
   CO(2) + a 3-oxo-hexanoyl-[acp] + holo-[acyl-carrier protein] <=> a butyryl-[acp] + a malonyl-[acp]  (intracellular)

286. MNXR23862_i, EC 1.3.1.39
   H(+) + NADPH + a crotonyl-[acp] <=> NADP(+) + a butyryl-[acp]  (intracellular)

287. MNXR23948_i, EC 1.3.1.9
   H(+) + NADH(2-) + a crotonyl-[acp] <=> a butyryl-[acp] + NAD(+)  (intracellular)
   Genes: MetaCyc_GHCY_3638_MONOMER

288. MNXR21331_i, EC 1.1.1.35
   H(+) + NADH(2-) + 4-hydroxybenzoyl-acetyl-CoA <=> 3-(4-hydroxyphenyl)-3-hydroxy-propionyl-CoA + NAD(+)  (intracellular)
   Genes: MetaCyc_GHCY_521_MONOMER or MetaCyc_GHCY_3242_MONOMER or MetaCyc_GHCY_3891_MONOMER

289. MNXR21330_i, EC 4.2.1.17
   H2O + 4-coumaroyl-CoA <=> 3-(4-hydroxyphenyl)-3-hydroxy-propionyl-CoA  (intracellular)
   Genes: MetaCyc_GHCY_1487_MONOMER or MetaCyc_GHCY_91_MONOMER or MetaCyc_GHCY_1013_MONOMER or MetaCyc_GHCY_3444_MONOMER

290. MNXR62629_i, EC 1.1.1.35
   H(+) + NADH(2-) + 3-oxohexanoyl-CoA <=> (S)-3-hydroxyhexanoyl-CoA + NAD(+)  (intracellular)
   Genes: MetaCyc_GHCY_521_MONOMER or MetaCyc_GHCY_3242_MONOMER or MetaCyc_GHCY_3891_MONOMER

291. MNXR62610_i, EC 1.1.1.35
   H(+) + NADH(2-) + 3-oxodecanoyl-CoA <=> (S)-3-hydroxydecanoyl-CoA + NAD(+)  (intracellular)
   Genes: MetaCyc_GHCY_521_MONOMER or MetaCyc_GHCY_3242_MONOMER or MetaCyc_GHCY_3891_MONOMER

292. MNXR22345_i, EC 1.1.1.35
   H(+) + NADH(2-) + 3-[(3aS,4S,5R,7aS)-5-hydroxy-7a-methyl-1-oxo-octahydro-1H-inden-4-yl]-3-oxopropanoyl-CoA <=> NAD(+) + 3-[(3aS,4S,5R,7aS)-5-hydroxy-7a-methyl-1-oxo-octahydro-1H-inden-4-yl]-3-hydroxypropanoyl-CoA  (intracellular)
   Genes: MetaCyc_GHCY_521_MONOMER or MetaCyc_GHCY_3242_MONOMER or MetaCyc_GHCY_3891_MONOMER

293. MNXR22344_i, EC 4.2.1.-
   H2O + (2E)-3-[(3aS,4S,5R,7aS)-5-hydroxy-7a-methyl-1-oxo-octahydro-1H-inden-4-yl]prop-2-enoyl-CoA <=> 3-[(3aS,4S,5R,7aS)-5-hydroxy-7a-methyl-1-oxo-octahydro-1H-inden-4-yl]-3-hydroxypropanoyl-CoA  (intracellular)

294. MNXR61444_i, EC 1.1.1.211, 1.1.1.35
   H(+) + NADH(2-) + 3-oxo-fatty acyl-CoA(4-) <=> a (3S)-3-hydroxyacyl-CoA + NAD(+)  (intracellular)
   Genes: MetaCyc_GHCY_521_MONOMER or MetaCyc_GHCY_3242_MONOMER or MetaCyc_GHCY_3891_MONOMER

295. MNXR20609_i, EC 5.1.2.3
   a (3R)-3-hydroxyacyl-CoA <=> a (3S)-3-hydroxyacyl-CoA  (intracellular)
   Genes: MetaCyc_GHCY_521_MONOMER

296. MNXR20333_i, EC 4.2.1.17, 4.2.1.74
   H2O + a trans-2-enoyl-CoA <=> a (3S)-3-hydroxyacyl-CoA  (intracellular)
   Genes: MetaCyc_GHCY_1487_MONOMER or MetaCyc_GHCY_91_MONOMER or MetaCyc_GHCY_1013_MONOMER or MetaCyc_GHCY_3444_MONOMER

297. MNXR22320_i, EC 1.1.1.35
   H(+) + NADH(2-) + 3,24-dioxocholest-4-en-26-oyl-CoA <=> NAD(+) + 24-hydroxy-3-oxocholest-4-en-26-oyl-CoA  (intracellular)
   Genes: MetaCyc_GHCY_521_MONOMER or MetaCyc_GHCY_3242_MONOMER or MetaCyc_GHCY_3891_MONOMER

298. MNXR62675_i, EC 1.2.1.-
   H(+) + NADH(2-) + propanoyl-CoA <=> CoA + NAD(+) + propanal  (intracellular)

299. Dihydrolipoamide:NAD+ oxidoreductase, EC 1.8.1.4
   H(+) + NADH(2-) + lipoamide <=> (R)-dihydrolipoamide + NAD(+)  (intracellular)
   Genes: MetaCyc_GHCY_511_MONOMER or MetaCyc_GHCY_3253_MONOMER or MetaCyc_GHCY_3956_MONOMER
   KEGG R01698

300. MNXR61473_i, EC 1.8.1.4
   H(+) + NADH(2-) + a [lipoyl-carrier protein] N6-lipoyl-L-lysine <=> a [lipoyl-carrier protein] N6-dihydrolipoyl-L-lysine + NAD(+)  (intracellular)
   Genes: MetaCyc_GHCY_511_MONOMER or MetaCyc_GHCY_3253_MONOMER or MetaCyc_GHCY_3956_MONOMER

301. MNXR37190_i, EC 1.1.1.17
   H(+) + NADH(2-) + beta-D-fructofuranose 6-phosphate(2-) <=> NAD(+) + D-mannitol 1-phosphate  (intracellular)
   Genes: MetaCyc_GHCY_2773_MONOMER

302. MNXR23378_i, EC 1.8.1.4
   H(+) + NADH(2-) + a [glycine-cleavage complex H protein] N6-lipoyl-L-lysine <=> a [glycine-cleavage complex H protein] N6-dihydrolipoyl-L-lysine + NAD(+)  (intracellular)

303. MNXR20390_i, EC 2.1.2.10
   a [glycine-cleavage complex H protein] N6-aminomethyldihydrolipoyl-L-lysine + (6S)-5,6,7,8-tetrahydrofolate <=> a [glycine-cleavage complex H protein] N6-dihydrolipoyl-L-lysine + NH4(+) + (6R)-5,10-methylenetetrahydrofolate  (intracellular)
   Genes: MetaCyc_GHCY_565_MONOMER

304. R09093
   (6R)-5,10-methylenetetrahydrofolate + H2O <=> formaldehyde + (6S)-5,6,7,8-tetrahydrofolate  (intracellular)
   KEGG R09093

305. methanol:hydrogen-peroxide oxidoreductase, EC 1.11.1.21, 1.11.1.6, 1.11.1.7
   2 H2O + formaldehyde <=> methanol + hydrogen peroxide  (intracellular)
   Genes: BSn5_10335 or BSn5_10550 or BSn5_16285
   KEGG R00602

306. MNXR62022_i, EC 3.1.1.61
   methanol + peptidyl-glutamate <=> a protein-L-glutamate--O5-methyl-ester + H2O  (intracellular)
   Genes: MetaCyc_GHCY_4145_MONOMER

307. MNXR21002_i, EC 3.1.1.1
   H(+) + methanol + indole-3-acetate <=> methyl indole-3-acetate + H2O  (intracellular)
   Genes: MetaCyc_GHCY_1569_MONOMER

308. MNXR24752_i, EC 3.1.1.1
   H(+) + methanol + salicylate <=> methyl salicylate + H2O  (intracellular)
   Genes: MetaCyc_GHCY_1569_MONOMER

309. MNXR62209_i, EC 3.1.1.1
   H2O + methyl (-)-jasmonate <=> H(+) + methanol + jasmonate  (intracellular)
   Genes: MetaCyc_GHCY_1569_MONOMER

310. MNXR63976_i, EC 3.2.1.86
   H2O + methyl β-D-glucoside 6-phosphate <=> methanol + beta-D-glucose 6-phosphate(2-)  (intracellular)
   Genes: MetaCyc_GHCY_2078_MONOMER

311. MNXR24841_i, EC 3.2.1.93
   H2O + alpha,alpha-trehalose 6-phosphate(2-) <=> beta-D-glucose + beta-D-glucose 6-phosphate(2-)  (intracellular)
   Genes: MetaCyc_GHCY_3223_MONOMER

312. MNXR20123_i, EC 3.2.1.22
   H2O + beta-melibiose <=> beta-D-glucose + alpha-D-galactose  (intracellular)
   Genes: MetaCyc_GHCY_1192_MONOMER

313. MNXR63188_i, EC 2.4.1.99
   beta-D-glucose + 1(F)-beta-D-fructosylsucrose <=> sucrose  (intracellular)

314. MNXR6513_i, EC 3.2.1.-, 3.2.1.22
   H2O + raffinose <=> sucrose + alpha-D-galactose  (intracellular)
   Genes: MetaCyc_GHCY_1192_MONOMER

315. MNXR20373_i, EC 2.7.1.6
   H(+) + alpha-D-galactose 1-phosphate(2-) + ADP <=> ATP + alpha-D-galactose  (intracellular)
   Genes: MetaCyc_GHCY_2035_MONOMER

316. MNXR21524_i, EC 3.2.1.22
   stachyose + H2O <=> alpha-D-galactose + raffinose  (intracellular)
   Genes: MetaCyc_GHCY_1192_MONOMER

317. MNXR63190_i, EC 2.4.1.-
   sucrose + 1(F)-beta-D-fructosylsucrose <=> sucrose + 6G-kestotriose  (intracellular)

318. MNXR63189_i, EC 2.4.1.100
   2 1(F)-beta-D-fructosylsucrose <=> sucrose + 1,1-kestotetraose  (intracellular)

319. MNXR63191_i, EC 2.4.1.10
   beta-D-glucose + 6-kestotriose <=> 2 sucrose  (intracellular)
   Genes: MetaCyc_GHCY_1652_MONOMER

320. MNXR63192_i, EC 2.4.1.10
   beta-D-glucose + 1,6-kestotetraose <=> sucrose + 1(F)-beta-D-fructosylsucrose  (intracellular)
   Genes: MetaCyc_GHCY_1652_MONOMER

321. MNXR63685_i, EC 2.4.1.10
   sucrose + 6-kestotriose <=> 6,6-kestotetraose + beta-D-glucose  (intracellular)
   Genes: MetaCyc_GHCY_1652_MONOMER

322. MNXR19762_i, EC 3.2.1.33
   beta-D-glucose + a debranched limit dextrin <=> a limit dextrin with short branches + H2O  (intracellular)

323. MNXR63669_i, EC 2.4.1.25
   limit dextrin <=> a limit dextrin with short branches  (intracellular)

324. MNXR39730_i, EC 2.4.1.25
   beta-D-glucose + alpha-maltotetraose <=> alpha-maltotriose + beta-maltose  (intracellular)

325. MNXR37180_i, EC 2.3.1.79
   CoA + 1-O-acetylmaltose <=> acetyl-CoA(4-) + beta-maltose  (intracellular)
   Genes: MetaCyc_GHCY_2307_MONOMER

326. MNXR39720_i, EC 3.2.1.20
   H2O + alpha-maltotriose <=> beta-maltose + alpha-D-glucose  (intracellular)
   Genes: MetaCyc_GHCY_1670_MONOMER

327. MNXR37183_i, EC 2.4.1.8
   beta-D-glucose + beta-D-glucose 1-phosphate(2-) <=> beta-maltose + phosphate  (intracellular)
   Genes: MetaCyc_GHCY_1665_MONOMER

328. MNXR61672_i, EC 3.2.1.1
   starch + H2O <=> glucose + beta-maltose  (intracellular)
   Genes: MetaCyc_GHCY_2676_MONOMER

329. MNXR62565_i, EC 3.2.1.-
   starch + H2O <=> D-glucopyranose + linear maltodextrin + beta-maltose  (intracellular)
   Genes: MetaCyc_GHCY_2676_MONOMER

330. MNXR63227_i, EC 3.2.1.68
   H2O + glycogen <=> linear maltodextrin  (intracellular)

331. MNXR61837_i, EC 5.4.99.15
   linear maltodextrin <=> a maltooligosyl-trehalose  (intracellular)

332. MNXR61690_i, EC 3.2.1.141
   alpha,alpha-trehalose + linear maltodextrin <=> a maltooligosyl-trehalose  (intracellular)
   Genes: MetaCyc_GHCY_2676_MONOMER

333. 1,4-alpha-D-Glucan:orthophosphate alpha-D-glucosyltransferase, EC 2.4.1.1
   linear maltodextrin + phosphate <=> linear maltodextrin + alpha-D-glucose 1-phosphate(2-)  (intracellular)
   Genes: MetaCyc_GHCY_1258_MONOMER or MetaCyc_GHCY_1709_MONOMER
   KEGG R01821, R06050

334. MNXR37313_i
   beta-D-glucose 1-phosphate(2-) <=> alpha-D-glucose 1-phosphate(2-)  (intracellular)

335. MNXR63885_i, EC 2.4.1.1
   phosphate + alpha-D-glucose <=> alpha-D-glucose 1-phosphate(2-) + alpha-D-glucose  (intracellular)
   Genes: MetaCyc_GHCY_1258_MONOMER or MetaCyc_GHCY_1709_MONOMER

336. MNXR63373_i, EC 2.4.1.18
   alpha-D-glucose <=> starch  (intracellular)
   Genes: MetaCyc_GHCY_1262_MONOMER

337. MNXR19727_i, EC 3.2.1.1, 3.2.1.133
   alpha-maltose <=> starch + H2O  (intracellular)
   Genes: MetaCyc_GHCY_1670_MONOMER

338. MNXR22478_i, EC 3.2.1.1
   starch + H2O <=> a large-branched glucan  (intracellular)
   Genes: MetaCyc_GHCY_2676_MONOMER

339. MNXR22479_i, EC 3.2.1.41
   a large-branched glucan + H2O <=> a long-linear glucan  (intracellular)
   Genes: MetaCyc_GHCY_1157_MONOMER

340. MNXR37629_i, EC 2.4.1.1
   a long-linear glucan + phosphate <=> a long-linear glucan + alpha-D-glucose 1-phosphate(2-)  (intracellular)
   Genes: MetaCyc_GHCY_1258_MONOMER or MetaCyc_GHCY_1709_MONOMER

341. MNXR22480_i, EC 3.2.1.1
   H2O + a long-linear glucan <=> a short glucan  (intracellular)
   Genes: MetaCyc_GHCY_2676_MONOMER

342. MNXR19790_i, EC 3.2.1.73
   lichenan + H2O <=> a short glucan  (intracellular)
   Genes: MetaCyc_GHCY_2130_MONOMER

343. MNXR61973_i, EC 2.4.1.1
   limit dextrin + alpha-D-glucose 1-phosphate(2-) <=> glycogen + phosphate  (intracellular)
   Genes: MetaCyc_GHCY_1258_MONOMER or MetaCyc_GHCY_1709_MONOMER

344. MNXR22897_i, EC 2.4.1.18
   glycogen <=> a glucosylated glycogenin  (intracellular)
   Genes: MetaCyc_GHCY_1262_MONOMER

345. MNXR61970_i, EC 2.4.1.18
   alpha-D-glucose <=> glycogen  (intracellular)
   Genes: MetaCyc_GHCY_1262_MONOMER

346. MNXR37145_i, EC 2.4.1.1
   alpha-maltotetraose + alpha-D-glucose 1-phosphate(2-) <=> glycogen + phosphate  (intracellular)
   Genes: MetaCyc_GHCY_1258_MONOMER or MetaCyc_GHCY_1709_MONOMER

347. MNXR37560_i, EC 2.4.1.1
   a linear malto-oligosaccharide + phosphate <=> a linear malto-oligosaccharide + alpha-D-glucose 1-phosphate(2-)  (intracellular)
   Genes: MetaCyc_GHCY_1258_MONOMER or MetaCyc_GHCY_1709_MONOMER

348. MNXR39737_i, EC 2.4.1.1
   alpha-maltotriose + alpha-D-glucose 1-phosphate(2-) <=> alpha-maltotetraose + phosphate  (intracellular)
   Genes: MetaCyc_GHCY_1258_MONOMER or MetaCyc_GHCY_1709_MONOMER

349. MNXR63884_i, EC 3.2.1.33
   H2O + limit dextrin <=> alpha-maltotetraose + a debranched limit dextrin  (intracellular)

350. MNXR37839_i, EC 2.4.1.1
   alpha-D-glucose 1-phosphate(2-) <=> a debranched limit dextrin + phosphate  (intracellular)
   Genes: MetaCyc_GHCY_1258_MONOMER or MetaCyc_GHCY_1709_MONOMER

351. MNXR61972_i, EC 2.4.1.21
   ADP + alpha-D-glucose <=> ADP-D-glucose + alpha-D-glucose  (intracellular)
   Genes: MetaCyc_GHCY_1259_MONOMER

352. MNXR61734_i, EC 3.2.1.1, 3.2.1.98
   H2O + alpha-D-glucose <=> alpha-maltohexaose + alpha-D-glucose  (intracellular)
   Genes: MetaCyc_GHCY_2676_MONOMER

353. MNXR61869_i, EC 3.2.1.1
   H2O + alpha-D-glucose <=> alpha-maltopentaose + alpha-D-glucose  (intracellular)
   Genes: MetaCyc_GHCY_2676_MONOMER

354. MNXR61962_i, EC 5.3.1.5
   D-glucopyranose <=> keto-D-fructose  (intracellular)
   Genes: MetaCyc_GHCY_20_MONOMER

355. MNXR36884_i, EC 3.2.1.154
   fructan + H2O <=> fructan + keto-D-fructose  (intracellular)
   Genes: MetaCyc_GHCY_841_MONOMER

356. MNXR37171_i, EC 2.4.1.10
   beta-D-glucose + fructan <=> fructan + sucrose  (intracellular)
   Genes: MetaCyc_GHCY_1652_MONOMER

357. MNXR61719_i, EC 3.2.1.65
   fructan + H2O <=> a fructooligosaccharide  (intracellular)
   Genes: MetaCyc_GHCY_841_MONOMER

358. acetyl-CoA:phosphinothricin N-acetyltransferase, EC 2.3.1.183
   H(+) + CoA + N-acetylphosphinatothricinate(2-) <=> acetyl-CoA(4-) + phosphinothricin(1-)  (intracellular)
   Genes: MetaCyc_GHCY_1861_MONOMER
   KEGG R08938

359. MNXR21692_i
   H(+) + CoA + Nβ-acetylstreptothricin F <=> acetyl-CoA(4-) + streptothricin F  (intracellular)
   Genes: MetaCyc_GHCY_2297_MONOMER

360. MNXR24111_i, EC 2.3.1.12
   CoA + a [pyruvate dehydrogenase E2 protein] N6-S-acetyldihydrolipoyl-L-lysine <=> a [pyruvate dehydrogenase E2 protein] N6-dihydrolipoyl-L-lysine + acetyl-CoA(4-)  (intracellular)
   Genes: MetaCyc_GHCY_3953_MONOMER or MetaCyc_GHCY_3954_MONOMER

361. MNXR24110_i, EC 1.8.1.4
   H(+) + NADH(2-) + a [pyruvate dehydrogenase E2 protein] N6-lipoyl-L-lysine <=> a [pyruvate dehydrogenase E2 protein] N6-dihydrolipoyl-L-lysine + NAD(+)  (intracellular)
   Genes: MetaCyc_GHCY_3953_MONOMER or MetaCyc_GHCY_3954_MONOMER

362. MNXR22918_i, EC 1.8.1.4
   H(+) + NADH(2-) + an [apo BCAA dehydrogenase E2 protein] N6-lipoyl-L-lysine <=> an [apo BCAA dehydrogenase E2 protein] N6-dihydrolipoyl-L-lysine + NAD(+)  (intracellular)

363. MNXR19382_i, EC 2.3.1.168
   isobutyryl-CoA + an [apo BCAA dehydrogenase E2 protein] N6-dihydrolipoyl-L-lysine <=> an [apo BCAA dehydrogenase E2 protein] N6-S-[2-methylpropanoyl]dihydrolipoyl-L-lysine + CoA  (intracellular)

364. MNXR61463_i, EC 1.2.4.4
   H(+) + 3-methyl-2-oxobutanoate + an [apo BCAA dehydrogenase E2 protein] N6-lipoyl-L-lysine <=> an [apo BCAA dehydrogenase E2 protein] N6-S-[2-methylpropanoyl]dihydrolipoyl-L-lysine + CO(2)  (intracellular)

365. MNXR64061_i, EC 6.4.1.3
   H(+) + 2-carboxyl-cerotoyl-CoA <=> hexacosanoyl-CoA + CO(2)  (intracellular)
   Genes: MetaCyc_GHCY_90_MONOMER

366. MNXR37315_i, EC 2.3.1.41
   a 3-oxo-cis-Δ7-tetradecenoyl-[acp] + CO(2) + holo-[acyl-carrier protein] <=> a cis-Δ5-dodecenoyl-[acp] + a malonyl-[acp]  (intracellular)

367. MNXR24132_i, EC 1.3.1.10
   H(+) + a trans-Δ3-cis-Δ5-dodecenoyl-[acp] + NADPH <=> a cis-Δ5-dodecenoyl-[acp] + NADP(+)  (intracellular)
   Genes: MetaCyc_GHCY_3301_MONOMER

368. MNXR23876_i, EC 1.3.1.39
   H(+) + NADPH + a trans dodec-2-enoyl-[acp] <=> NADP(+) + a dodecanoyl-[acp]  (intracellular)

369. MNXR23952_i, EC 1.3.1.9
   H(+) + NADH(2-) + a trans dodec-2-enoyl-[acp] <=> a dodecanoyl-[acp] + NAD(+)  (intracellular)

370. NADH:acceptor oxidoreductase, EC 1.6.99.3, 1.6.99.5
   H(+) + NADH(2-) + an oxidized electron acceptor <=> AH2 + NAD(+)  (intracellular)
   Genes: MetaCyc_GHCY_1421_MONOMER or MetaCyc_GHCY_2558_MONOMER or MetaCyc_GHCY_3707_MONOMER
   KEGG R00281

371. MNXR62777_i, EC 1.3.99.-
   H(+) + AH2 + N-methylmyosmine <=> (S)-nicotine + an oxidized electron acceptor  (intracellular)

372. MNXR62780_i
   H2O + an oxidized electron acceptor + 4-oxo-4-(pyridin-3-yl)butanoate <=> AH2 + 4-(6-hydroxypyridin-3-yl)-4-oxobutanoate  (intracellular)

373. AMP,sulfite:acceptor oxidoreductase (adenosine-5'-phosphosulfate-forming), EC 1.8.99.2
   2 H(+) + AMP + HSO(3)(-) + an oxidized electron acceptor <=> AH2 + adenosine 5'-phosphosulfate  (intracellular)
   Genes: MetaCyc_GHCY_3555_MONOMER
   KEGG R00860

374. MNXR62680_i, EC 1.3.99.-
   AH2 + (2E)-3-[(3aS,4S,5R,7aS)-5-hydroxy-7a-methyl-1-oxo-octahydro-1H-inden-4-yl]prop-2-enoyl-CoA <=> 5-hydroxy-3-[(3aS,4S,5R,7aS)-7a-methyl-1,5-dioxo-octahydro-1H-inden-4-yl]propanoyl-CoA + an oxidized electron acceptor  (intracellular)

375. MNXR22342_i, EC 1.1.1.145
   H(+) + NADPH + 3-[(3aS,4S,7aS)-7a-methyl-1,5-dioxo-octahydro-1H-inden-4-yl]propanoyl-CoA <=> 5-hydroxy-3-[(3aS,4S,5R,7aS)-7a-methyl-1,5-dioxo-octahydro-1H-inden-4-yl]propanoyl-CoA + NADP(+)  (intracellular)

376. MNXR23866_i, EC 1.3.1.39
   H(+) + NADPH + a trans hex-2-enoyl-[acp] <=> NADP(+) + a hexanoyl-[acp]  (intracellular)

377. MNXR23949_i, EC 1.3.1.9
   H(+) + NADH(2-) + a trans hex-2-enoyl-[acp] <=> a hexanoyl-[acp] + NAD(+)  (intracellular)

378. MNXR22917_i, EC 1.8.1.4
   H(+) + NADH(2-) + a [2-oxoglutarate dehydrogenase E2 protein] N6-lipoyl-L-lysine <=> a [2-oxoglutarate dehydrogenase E2 protein] N6-dihydrolipoyl-L-lysine + NAD(+)  (intracellular)

379. MNXR4977_i, EC 1.1.1.58
   H(+) + NADH(2-) + D-tagaturonate <=> D-altronate + NAD(+)  (intracellular)
   Genes: MetaCyc_GHCY_3716_MONOMER

380. MNXR23934_i, EC 1.3.1.9
   H(+) + NADH(2-) + a trans-octadec-2-enoyl-[acp] <=> a stearoyl-[acp] + NAD(+)  (intracellular)
   Genes: MetaCyc_GHCY_3638_MONOMER

381. RXN3O-5293
   a stearoyl-[acp] + NADP(+) <=> a trans-octadec-2-enoyl-[acp] + NADPH + H(+)  (intracellular)

382. MNXR63775_i, EC 3.1.2.14
   H2O + a stearoyl-[acp] <=> H(+) + stearate + holo-[acyl-carrier protein]  (intracellular)

383. MNXR36837_i, EC 2.3.1.41
   CO(2) + a 3-oxoacyl-[acp] + holo-[acyl-carrier protein] <=> a 2,3,4-saturated fatty acyl-[acp] + a malonyl-[acp]  (intracellular)

384. MNXR20331_i, EC 1.3.1.10
   H(+) + a trans-2-enoyl-[acyl-carrier protein] + NADPH <=> NADP(+) + a 2,3,4-saturated fatty acyl-[acp]  (intracellular)

385. MNXR20330_i, EC 1.3.1.9
   H(+) + NADH(2-) + a trans-2-enoyl-[acyl-carrier protein] <=> a 2,3,4-saturated fatty acyl-[acp] + NAD(+)  (intracellular)
   Genes: MetaCyc_GHCY_3638_MONOMER

386. 3-methyl-2-oxobutanoate:NAD+ oxidoreductase (CoA-mehtylpropanoylating), EC 1.2.1.25
   CoA + 3-methyl-2-oxobutanoate + NAD(+) <=> NADH(2-) + CO(2) + isobutyryl-CoA  (intracellular)
   Genes: MetaCyc_GHCY_509_MONOMER
   KEGG R01210

387. MNXR37931_i
   a cis-Δ3-decenoyl-[acp] + a malonyl-[acp] <=> a 3-oxo-cis-Δ5-dodecenoyl-[acp] + CO(2) + holo-[acyl-carrier protein]  (intracellular)

388. MNXR64016_i, EC 2.3.1.179
   a cis,cis-delta13,31-C50:2-[acp] + a malonyl-[acp] <=> a cis,cis-delta15,33-3-oxo-C52:2-[acp] + CO(2) + holo-[acyl-carrier protein]  (intracellular)
   Genes: MetaCyc_GHCY_3599_MONOMER

389. MNXR64070_i, EC 2.3.1.179
   a cis,cis-delta11,23-3-oxo-C42:2-[acp] + CO(2) + holo-[acyl-carrier protein] <=> a cis,cis-delta9,21-C40:2-[acp] + a malonyl-[acp]  (intracellular)
   Genes: MetaCyc_GHCY_3599_MONOMER

390. MNXR64081_i, EC 2.3.1.179
   a cis,cis-delta3,21-C40:2-[acp] + a malonyl-[acp] <=> a cis,cis-delta5,23-3-oxo-C42:2-[acp] + CO(2) + holo-[acyl-carrier protein]  (intracellular)
   Genes: MetaCyc_GHCY_3599_MONOMER

391. MNXR64090_i, EC 2.3.1.179
   a cis,cis-delta15,33-C52:2-[acp] + a malonyl-[acp] <=> a cis,cis-delta17,35-3-oxo-C54:2-[acp] + CO(2) + holo-[acyl-carrier protein]  (intracellular)
   Genes: MetaCyc_GHCY_3599_MONOMER

392. MNXR64030_i, EC 2.3.1.179
   a cis,cis-delta3,15-C34:2-[acp] + a malonyl-[acp] <=> a cis,cis-delta5,17-3-oxo-C36:2-[acp] + CO(2) + holo-[acyl-carrier protein]  (intracellular)
   Genes: MetaCyc_GHCY_3599_MONOMER

393. MNXR24112_i, EC 1.2.4.1
   H(+) + pyruvate + a [pyruvate dehydrogenase E2 protein] N6-lipoyl-L-lysine <=> CO(2) + a [pyruvate dehydrogenase E2 protein] N6-S-acetyldihydrolipoyl-L-lysine  (intracellular)
   Genes: MetaCyc_GHCY_3953_MONOMER or MetaCyc_GHCY_3954_MONOMER

394. MNXR62612_i
   Thiamine diphosphate + a [pyruvate dehydrogenase E2 protein] N6-S-acetyldihydrolipoyl-L-lysine <=> a [pyruvate dehydrogenase E2 protein] N6-lipoyl-L-lysine + 2-Hydroxyethyl-ThPP  (intracellular)
   Genes: MetaCyc_GHCY_3953_MONOMER or MetaCyc_GHCY_3954_MONOMER

395. 2-Acetolactate pyruvate-lyase (carboxylating), EC 2.2.1.6
   pyruvate + 2-Hydroxyethyl-ThPP <=> H(+) + 2-acetyllactate + Thiamine diphosphate  (intracellular)
   Genes: BSn5_04970 or BSn5_04975 or BSn5_08925
   KEGG R03050, R04672

396. MNXR57101_i, EC 2.7.6.2
   H(+) + AMP + Thiamine diphosphate <=> ATP + thiamine(1+)  (intracellular)
   Genes: MetaCyc_GHCY_4082_MONOMER

397. MNXR5047_i, EC 3.1.3.2
   H2O + thiamine(1+) monophosphate(2-) <=> thiamine(1+) + phosphate  (intracellular)

398. MNXR5106_i, EC 3.5.99.2
   H2O + thiamine(1+) <=> H(+) + 4-amino-5-hydroxymethyl-2-methylpyrimidine + 5-(2-hydroxyethyl)-4-methylthiazole  (intracellular)
   Genes: MetaCyc_GHCY_3631_MONOMER

399. 4-amino-5-aminomethyl-2-methylpyrimidine aminohydrolase, EC 3.5.99.2
   H2O + 4-amino-5-aminomethyl-2-methylpyrimidine <=> NH4(+) + 4-amino-5-hydroxymethyl-2-methylpyrimidine  (intracellular)
   Genes: MetaCyc_GHCY_3631_MONOMER
   KEGG R09993

400. MNXR62931_i, EC 1.4.3.19
   H(+) + 2-iminoacetate + H2O <=> NH4(+) + glyoxylate  (intracellular)

401. MNXR22522_i
   2 H2O + acetyl-CoA(4-) <=> 5 H(+) + CoA + glyoxylate  (intracellular)

402. MNXR37249_i, EC 3.5.4.8
   H2O + 4-aminoimidazole <=> 2 H(+) + NH4(+) + 4-imidazolone  (intracellular)

403. MNXR37275_i, EC 3.5.2.-
   H(+) + H2O + 4-imidazolone <=> N-formimidoylglycine zwitterion  (intracellular)

404. MNXR21402_i
   N-acetylmuramoyl-L-alanyl-D-isoglutaminyl-N-(β-D-asparatyl)-L-lysyl-D-alanine-diphosphoundecaprenyl-N-acetylglucosamine + NH4(+) <=> N-acetylmuramoyl-L-alanyl-D-isoglutaminyl-N-(β-D-asparaginyl)-L-lysyl-D-alanine-diphosphoundecaprenyl-N-acetylglucosamine + H2O  (intracellular)

405. MNXR62355_i, EC 2.4.1.129
   H(+) + a peptidoglycan dimer (tetrapeptide) + Undecaprenyl diphosphate <=> 2 N-acetylmuramoyl-L-alanyl-D-isoglutaminyl-N-(β-D-asparaginyl)-L-lysyl-D-alanine-diphosphoundecaprenyl-N-acetylglucosamine  (intracellular)
   Genes: MetaCyc_GHCY_325_MONOMER

406. MNXR21404_i
   H(+) + N-acetylmuramoyl-L-alanyl-D-glutamyl-L-lysyl-D-alanine-diphosphoundecaprenyl-N-acetylglucosamine + NH4(+) <=> H(+) + N-acetylmuramoyl-L-alanyl-D-isoglutaminyl-L-lysyl-D-alanyl-diphosphoundecaprenyl-N-acetylglucosamine + H2O  (intracellular)

407. MNXR21403_i, EC 6.3.1.12
   H(+) + N-acetylmuramoyl-L-alanyl-D-isoglutaminyl-N-(β-D-asparatyl)-L-lysyl-D-alanine-diphosphoundecaprenyl-N-acetylglucosamine + ADP + phosphate <=> N-acetylmuramoyl-L-alanyl-D-isoglutaminyl-L-lysyl-D-alanyl-diphosphoundecaprenyl-N-acetylglucosamine + ATP + D-aspartate(1-)  (intracellular)

408. MNXR21397_i, EC 6.3.1.-
   H(+) + diphosphate(3-) + N-acetylmuramoyl-L-alanyl-D-isoglutaminyl-N-(β-D-asparaginyl)-L-lysyl-D-alanyl-D-alanine-diphosphoundecaprenyl-N-acetylglucosamine + AMP <=> N-acetylmuramoyl-L-alanyl-D-isoglutaminyl-N-(β-D-asparatyl)-L-lysyl-D-alanyl-D-alanine-diphosphoundecaprenyl-N-acetylglucosamine + NH4(+) + ATP  (intracellular)
   Genes: MetaCyc_GHCY_1217_MONOMER

409. MNXR24226_i
   H(+) + NH4(+) <=> NH4(+)  (intracellular)

410. MNXR62280_i, EC 1.4.3.4
   H2O + dioxygen + 5-MeOT <=> NH4(+) + hydrogen peroxide + 5-methoxyindoleacetaldehyde  (intracellular)
   Genes: MetaCyc_GHCY_166_MONOMER

411. MNXR24109_i, EC 3.5.4.-
   H2O + [tRNAArg2]-adenosine34 <=> NH4(+) + [tRNAArg2]-inosine34  (intracellular)
   Genes: MetaCyc_GHCY_2354_MONOMER

412. pyridoxal 5'-phosphate synthase (glutamine hydrolyzing), EC 4.3.3.6
   H(+) + pyridoxal 5'-phosphate + 4 H2O + phosphate <=> NH4(+) + D-glyceraldehyde 3-phosphate + D-ribose 5-phosphate  (intracellular)
   Genes: MetaCyc_GHCY_2345_MONOMER
   KEGG R10088

413. MNXR3521_i
   H(+) + methylglyoxal + phosphate <=> H(+) + D-glyceraldehyde 3-phosphate  (intracellular)

414. pyridoxal 5'-phosphate synthase (glutamine hydrolyzing), EC 4.3.3.6
   H(+) + pyridoxal 5'-phosphate + 3 H2O + L-glutamate + phosphate <=> L-glutamine zwitterion + D-glyceraldehyde 3-phosphate + D-ribose 5-phosphate  (intracellular)
   Genes: MetaCyc_GHCY_2345_MONOMER
   KEGG R10089